# Cardiolipin Biosynthesis CL(i-13:0/18:0/i-22:0/24:0) (SMP0320531)

Organism: Mus musculus
Category: Metabolite Pathway / Metabolic

## Summary
Cardiolipin (CL) is an important component of the inner mitochondrial membrane where it constitutes about 20% of the total lipid composition. It is essential for the optimal function of numerous enzymes that are involved in mitochondrial energy metabolism (Wikipedia). Cardiolipin biosynthesis occurs mainly in the mitochondria, but there also exists an alternative synthesis route for CDP-diacylglycerol that takes place in the endoplasmic reticulum. This second route may supplement this pathway. All membrane-localized enzymes are coloured dark green in the image. First, dihydroxyacetone phosphate (or glycerone phosphate) from glycolysis is used by the cytosolic enzyme glycerol-3-phosphate dehydrogenase [NAD(+)] to synthesize sn-glycerol 3-phosphate. Second, the mitochondrial outer membrane enzyme glycerol-3-phosphate acyltransferase esterifies an acyl-group to the sn-1 position of sn-glycerol 3-phosphate to form 1-acyl-sn-glycerol 3-phosphate (lysophosphatidic acid or LPA). Third, the enzyme 1-acyl-sn-glycerol-3-phosphate acyltransferase converts LPA into phosphatidic acid (PA or 1,2-diacyl-sn-glycerol 3-phosphate) by esterifying an acyl-group to the sn-2 position of the glycerol backbone. PA is then transferred to the inner mitochondrial membrane to continue cardiolipin synthesis. Fourth, magnesium-dependent phosphatidate cytidylyltransferase catalyzes the conversion of PA into CDP-diacylglycerol. Fifth, CDP-diacylglycerol--glycerol-3-phosphate 3-phosphatidyltransferase synthesizes phosphatidylglycerophosphate (PGP). Sixth, phosphatidylglycerophosphatase and protein-tyrosine phosphatase dephosphorylates PGP to form phosphatidylglycerol (PG). Last, cardiolipin synthase catalyzes the synthesis of cardiolipin by transferring a phosphatidyl group from a second CDP-diacylglycerol to PG. It requires a divalent metal cation cofactor.

## References
PMID 3027100, PMID 3755721, PMID 3015943, PMID 1721057, PMID 16682971, PMID 16141072